AGORA 1.03 Anaerococcus prevotii DSM 20548: Urea cycle
Organism: Anaerococcus prevotii DSM 20548
4 reactions and 6 genes.

- N(2)-acetyl-L-ornithine + Water <-> acetate + Ornithine in the cytosol. Acetylornithine deacetylase, reversible, encoded by g.2043.peg.115 or g.2043.peg.1654.
- Carbamoyl phosphate + Ornithine <-> L-citrulline + proton + hydrogenphosphate in the cytosol. ornithine carbamoyltransferase (EC 2.1.3.3), encoded by g.2043.peg.802 or g.2043.peg.542 or g.2043.peg.986.
- proton + Ornithine -> carbon dioxide + Putrescine in the cytosol. Ornithine Decarboxylase (EC 4.1.1.17), encoded by g.2043.peg.375.
- L-Glutamate 5-semialdehyde -> 1-Pyrroline-5-carboxylate + Water + proton in the cytosol. L-Glutamate 5-Semialdehyde Dehydratase (Spontaneous), encoded by unknown gene.

Genes: g.2043.peg.115, g.2043.peg.1654, g.2043.peg.802, g.2043.peg.542, g.2043.peg.986, g.2043.peg.375